Lysine biosynthesis in an organism or community that the file does not name
Subsystem of SRR9205697.asm1 (Gibbons-Lab/2021_microbiome_course_data), a genome-scale metabolic model of an organism or community that the file does not name. It holds 7 reactions and 6 genes.
The model file names no subsystems; reactions are grouped by the subsystem or pathway that their identifiers have in BiGG, VMH, KEGG or MetaCyc, so a group may be only a fragment of its pathway.

1. Dihydrodipicolinate reductase (NADH) reversible (DHDPRx_r), EC 1.3.1.26
   2,3-Dihydrodipicolinate + H+ + NADH => NAD+ + 2,3,4,5-Tetrahydrodipicolinate  (cytosol)
   Genes: k141_59_176

2. L-2,3,4,5-tetrahydrodipicolinate N2-acetyltransferase (THPAT), EC 2.3.1.-, 2.3.1.89
   Acetyl-CoA + H2O + 2,3,4,5-Tetrahydrodipicolinate <=> CoA + N-Acetyl-L-2-amino-6-oxopimelate  (cytosol)
   Genes: k141_18_4 or k141_29_18

3. E N-acetyl-L,L-diaminopimelate aminotransferase (ADAPAT), EC 2.6.1.-
   L-Glutamate + N-Acetyl-L-2-amino-6-oxopimelate <=> 2-Oxoglutarate + N6-Acetyl-LL-2,6-diaminoheptanedioate  (cytosol)
   Genes: k141_33_131

4. AACT
   Acetyl-CoA + 2-Oxoglutarate + H2O + 2 H+ <=> CoA + 2 Hydroxybutane 1 2 4 tricarboxylate C7H7O7  (cytosol)
   Genes: k141_66_38

5. HCITI
   2 Hydroxybutane 1 2 4 tricarboxylate C7H7O7 <=> Homoisocitrate C7H7O7  (cytosol)

6. HICITD
   Homoisocitrate C7H7O7 + NAD+ <=> 2 Oxoadipate + CO2 + 3 H+ + NADH  (cytosol)
   Genes: k141_66_38

7. N-acetyl-L,L-diaminopimelate deacetylase (DAPDA), EC 3.5.1.47
   H2O + N6-Acetyl-LL-2,6-diaminoheptanedioate <=> LL-2,6-Diaminoheptanedioate + Acetate  (cytosol)
   Genes: k141_53_138